Path2Models BMID000000142277: Lipoic acid metabolism
Organism: Lactococcus lactis subsp. cremoris UC509.9
2 reactions and 1 gene.
The model assigns no subsystems; reactions are grouped by the KEGG pathway of their KEGG reaction, so a group may be only a fragment of its pathway. Arrows are two-way because the pipeline did not curate directions.

1. R07771, EC 2.7.7.63
   AMP + a [lipoyl-carrier protein] N6-lipoyl-L-lysine ⇌ lipoyl-AMP(1-) + apoprotein  (intracellular)
   Genes: uc509_0035

2. ATP:lipoate adenylyltransferase, EC 2.7.7.63
   H(+) + lipoate + ATP ⇌ diphosphate(3-) + lipoyl-AMP(1-)  (intracellular)
   Genes: uc509_0035